Transport, Inner Membrane in Escherichia coli str. K-12 substr. MG1655 (part 1 of 2)
Subsystem of model_red (coltonlloyd/OptAux), a genome-scale metabolic model of Escherichia coli str. K-12 substr. MG1655. It holds 312 reactions and 236 genes.

1. 1,2 diacylglycerol transport via flipping (periplasm to cytoplasm, n-C12:0)
   1,2-Diacyl-sn-glycerol (didodecanoyl, n-C12:0) [periplasm] => 1,2-Diacyl-sn-glycerol (didodecanoyl, n-C12:0) [cytosol]

2. 1,2 diacylglycerol transport via flipping (periplasm to cytoplasm, n-C14:0)
   1,2-Diacyl-sn-glycerol (ditetradecanoyl, n-C14:0) [periplasm] => 1,2-Diacyl-sn-glycerol (ditetradecanoyl, n-C14:0) [cytosol]

3. 1,2 diacylglycerol transport via flipping (periplasm to cytoplasm, n-C14:1)
   1,2-Diacyl-sn-glycerol (ditetradec-7-enoyl, n-C14:1) [periplasm] => 1,2-Diacyl-sn-glycerol (ditetradec-7-enoyl, n-C14:1) [cytosol]

4. 1,2 diacylglycerol transport via flipping (periplasm to cytoplasm, n-C16:0)
   1,2-Diacyl-sn-glycerol (dihexadecanoyl, n-C16:0) [periplasm] => 1,2-Diacyl-sn-glycerol (dihexadecanoyl, n-C16:0) [cytosol]

5. 1,2 diacylglycerol transport via flipping (periplasm to cytoplasm, n-C16:1)
   1,2-Diacyl-sn-glycerol (dihexadec-9-enoyl, n-C16:1) [periplasm] => 1,2-Diacyl-sn-glycerol (dihexadec-9-enoyl, n-C16:1) [cytosol]

6. 1,2 diacylglycerol transport via flipping (periplasm to cytoplasm, n-C18:0)
   1,2-Diacyl-sn-glycerol (dioctadecanoyl, n-C18:0) [periplasm] => 1,2-Diacyl-sn-glycerol (dioctadecanoyl, n-C18:0) [cytosol]

7. 1,2 diacylglycerol transport via flipping (periplasm to cytoplasm, n-C18:1)
   1,2-Diacyl-sn-glycerol (dioctadec-11-enoyl, n-C18:1) [periplasm] => 1,2-Diacyl-sn-glycerol (dioctadec-11-enoyl, n-C18:1) [cytosol]

8. (R)-Propane-1,2-diol facilitated transport (periplasm)
   (R)-Propane-1,2-diol [periplasm] <=> (R)-Propane-1,2-diol [cytosol]

9. (S)-Propane-1,2-diol facilitated transport (periplasm)
   (S)-Propane-1,2-diol [periplasm] <=> (S)-Propane-1,2-diol [cytosol]

10. 1,4-alpha-D-glucan transport via ABC system (periplasm)
   1,4-alpha-D-glucan [periplasm] + H2O [cytosol] + ATP [cytosol] => 1,4-alpha-D-glucan [cytosol] + H+ [cytosol] + ADP [cytosol] + Phosphate [cytosol]
   Genes: malE [b4034] and malF [b4033] and malG [b4032] and malK [b4035]

11. 2,3-diaminopropionate transport in via proton symport
   H+ [periplasm] + 2,3-diaminopropionate [periplasm] => 2,3-diaminopropionate [cytosol] + H+ [cytosol]

12. 2-Acyl-sn-glycero-3-phosphatidate (n-C12:0) transporter via facilitated diffusion (periplasm)
   2-dodecanoyl-sn-glycerol 3-phosphate [periplasm] => 2-dodecanoyl-sn-glycerol 3-phosphate [cytosol]
   Genes: lplT [b2835]

13. 2-Acyl-sn-glycero-3-phosphatidate (n-C14:0) transporter via facilitated diffusion (periplasm)
   2-tetradecanoyl-sn-glycerol 3-phosphate [periplasm] => 2-tetradecanoyl-sn-glycerol 3-phosphate [cytosol]
   Genes: lplT [b2835]

14. 2-Acyl-sn-glycero-3-phosphatidate (n-C14:1) transporter via facilitated diffusion (periplasm)
   2-tetradec-7-enoyl-sn-glycerol 3-phosphate [periplasm] => 2-tetradec-7-enoyl-sn-glycerol 3-phosphate [cytosol]
   Genes: lplT [b2835]

15. 2-Acyl-sn-glycero-3-phosphatidate (n-C16:0) transporter via facilitated diffusion (periplasm)
   2-hexadecanoyl-sn-glycerol 3-phosphate [periplasm] => 2-hexadecanoyl-sn-glycerol 3-phosphate [cytosol]
   Genes: lplT [b2835]

16. 2-Acyl-sn-glycero-3-phosphatidate (n-C16:1) transporter via facilitated diffusion (periplasm)
   2-hexadec-9-enoyl-sn-glycerol 3-phosphate [periplasm] => 2-hexadec-9-enoyl-sn-glycerol 3-phosphate [cytosol]
   Genes: lplT [b2835]

17. 2-Acyl-sn-glycero-3-phosphatidate (n-C18:0) transporter via facilitated diffusion (periplasm)
   2-octadecanoyl-sn-glycerol 3-phosphate [periplasm] => 2-octadecanoyl-sn-glycerol 3-phosphate [cytosol]
   Genes: lplT [b2835]

18. 2-Acyl-sn-glycero-3-phosphatidate (n-C18:1) transporter via facilitated diffusion (periplasm)
   2-octadec-11-enoyl-sn-glycerol 3-phosphate [periplasm] => 2-octadec-11-enoyl-sn-glycerol 3-phosphate [cytosol]
   Genes: lplT [b2835]

19. 2-Acyl-sn-glycero-3-phosphoethanolamine (n-C12:0) transporter via facilitated diffusion (periplasm)
   2-Acyl-sn-glycero-3-phosphoethanolamine (n-C12:0) [periplasm] => 2-Acyl-sn-glycero-3-phosphoethanolamine (n-C12:0) [cytosol]
   Genes: lplT [b2835]

20. 2-Acyl-sn-glycero-3-phosphoethanolamine (n-C14:0) transporter via facilitated diffusion (periplasm)
   2-Acyl-sn-glycero-3-phosphoethanolamine (n-C14:0) [periplasm] => 2-Acyl-sn-glycero-3-phosphoethanolamine (n-C14:0) [cytosol]
   Genes: lplT [b2835]

21. 2-Acyl-sn-glycero-3-phosphoethanolamine (n-C14:1) transporter via facilitated diffusion (periplasm)
   2-Acyl-sn-glycero-3-phosphoethanolamine (n-C14:1) [periplasm] => 2-Acyl-sn-glycero-3-phosphoethanolamine (n-C14:1) [cytosol]
   Genes: lplT [b2835]

22. 2-Acyl-sn-glycero-3-phosphoethanolamine (n-C16:0) transporter via facilitated diffusion (periplasm)
   2-Acyl-sn-glycero-3-phosphoethanolamine (n-C16:0) [periplasm] => 2-Acyl-sn-glycero-3-phosphoethanolamine (n-C16:0) [cytosol]
   Genes: lplT [b2835]

23. 2-Acyl-sn-glycero-3-phosphoethanolamine (n-C16:1) transporter via facilitated diffusion (periplasm)
   2-Acyl-sn-glycero-3-phosphoethanolamine (n-C16:1) [periplasm] => 2-Acyl-sn-glycero-3-phosphoethanolamine (n-C16:1) [cytosol]
   Genes: lplT [b2835]

24. 2-Acyl-sn-glycero-3-phosphoethanolamine (n-C18:0) transporter via facilitated diffusion (periplasm)
   2-Acyl-sn-glycero-3-phosphoethanolamine (n-C18:0) [periplasm] => 2-Acyl-sn-glycero-3-phosphoethanolamine (n-C18:0) [cytosol]
   Genes: lplT [b2835]

25. 2-Acyl-sn-glycero-3-phosphoethanolamine (n-C18:1) transporter via facilitated diffusion (periplasm)
   2-Acyl-sn-glycero-3-phosphoethanolamine (n-C18:1) [periplasm] => 2-Acyl-sn-glycero-3-phosphoethanolamine (n-C18:1) [cytosol]
   Genes: lplT [b2835]

26. 2-Acyl-sn-glycero-3-phosphoglycerol (n-C12:0) transporter via facilitated diffusion (periplasm)
   2-Acyl-sn-glycero-3-phosphoglycerol (n-C12:0) [periplasm] => 2-Acyl-sn-glycero-3-phosphoglycerol (n-C12:0) [cytosol]
   Genes: lplT [b2835]

27. 2-Acyl-sn-glycero-3-phosphoglycerol (n-C14:0) transporter via facilitated diffusion (periplasm)
   2-Acyl-sn-glycero-3-phosphoglycerol (n-C14:0) [periplasm] => 2-Acyl-sn-glycero-3-phosphoglycerol (n-C14:0) [cytosol]
   Genes: lplT [b2835]

28. 2-Acyl-sn-glycero-3-phosphoglycerol (n-C14:1) transporter via facilitated diffusion (periplasm)
   2-Acyl-sn-glycero-3-phosphoglycerol (n-C14:1) [periplasm] => 2-Acyl-sn-glycero-3-phosphoglycerol (n-C14:1) [cytosol]
   Genes: lplT [b2835]

29. 2-Acyl-sn-glycero-3-phosphoglycerol (n-C16:0) transporter via facilitated diffusion (periplasm)
   2-Acyl-sn-glycero-3-phosphoglycerol (n-C16:0) [periplasm] => 2-Acyl-sn-glycero-3-phosphoglycerol (n-C16:0) [cytosol]
   Genes: lplT [b2835]

30. 2-Acyl-sn-glycero-3-phosphoglycerol (n-C16:1) transporter via facilitated diffusion (periplasm)
   2-Acyl-sn-glycero-3-phosphoglycerol (n-C16:1) [periplasm] => 2-Acyl-sn-glycero-3-phosphoglycerol (n-C16:1) [cytosol]
   Genes: lplT [b2835]

31. 2-Acyl-sn-glycero-3-phosphoglycerol (n-C18:0) transporter via facilitated diffusion (periplasm)
   2-Acyl-sn-glycero-3-phosphoglycerol (n-C18:0) [periplasm] => 2-Acyl-sn-glycero-3-phosphoglycerol (n-C18:0) [cytosol]
   Genes: lplT [b2835]

32. 2-Acyl-sn-glycero-3-phosphoglycerol (n-C18:1) transporter via facilitated diffusion (periplasm)
   2-Acyl-sn-glycero-3-phosphoglycerol (n-C18:1) [periplasm] => 2-Acyl-sn-glycero-3-phosphoglycerol (n-C18:1) [cytosol]
   Genes: lplT [b2835]

33. 3-hydroxypropionate transport via proton symport (periplasm)
   3-Hydroxypropanoate [cytosol] + H+ [cytosol] => 3-Hydroxypropanoate [periplasm] + H+ [periplasm]

34. 5-Dehydro-D-gluconate transport via proton symport, reversible (periplasm)
   5-Dehydro-D-gluconate [periplasm] + H+ [periplasm] <=> 5-Dehydro-D-gluconate [cytosol] + H+ [cytosol]
   Genes: idnT [b4265]

35. 5-Methylthio-D-ribose transport via proton symport (periplasm)
   5-Methylthio-D-ribose [cytosol] + H+ [cytosol] => H+ [periplasm] + 5-Methylthio-D-ribose [periplasm]

36. Acetoacetate transport via proton symport  (periplasm)
   Acetoacetate [periplasm] + H+ [periplasm] <=> Acetoacetate [cytosol] + H+ [cytosol]
   Genes: atoE [b2223]

37. Acetaldehyde reversible transport (periplasm)
   Acetaldehyde [periplasm] <=> Acetaldehyde [cytosol]
   Genes: none (spontaneous)

38. N-Acetyl-D-glucosamine transport via PEP:Pyr PTS  (periplasm)
   Phosphoenolpyruvate [cytosol] + N-Acetyl-D-glucosamine [periplasm] => Pyruvate [cytosol] + N-Acetyl-D-glucosamine 6-phosphate [cytosol]
   Genes: (crr [b2417] and ptsG [b1101] and ptsH [b2415] and ptsI [b2416]) or (nagE [b0679] and ptsH [b2415] and ptsI [b2416])

39. Pyruvate reversible transport via proton symport (periplasm)
   Pyruvate [periplasm] + H+ [periplasm] <=> Pyruvate [cytosol] + H+ [cytosol]

40. N-acetyl-D-mannosamine transport via PTS  (periplasm)
   Phosphoenolpyruvate [cytosol] + N-Acetyl-D-mannosamine [periplasm] => Pyruvate [cytosol] + N-Acetyl-D-mannosamine 6-phosphate [cytosol]
   Genes: manX [b1817] and manY [b1818] and manZ [b1819] and ptsH [b2415] and ptsI [b2416]

41. N-acetylmuramate transport via PEP:Pyr PTS (periplasm)
   Phosphoenolpyruvate [cytosol] + N-Acetylmuramate [periplasm] => Pyruvate [cytosol] + N-acetylmuramate 6-phosphate [cytosol]
   Genes: crr [b2417] and murP [b2429] and ptsH [b2415] and ptsI [b2416]

42. N-acetylneuraminate proton symport (periplasm)
   N-Acetylneuraminate [periplasm] + H+ [periplasm] => H+ [cytosol] + N-Acetylneuraminate [cytosol]
   Genes: nanT [b3224]

43. O-Acetyl-L-serine export via facilitated transport
   O-Acetyl-L-serine [cytosol] => O-Acetyl-L-serine [periplasm]
   Genes: eamB [b2578] or eamA [b1533]

44. Acetate reversible transport via proton symport (periplasm)
   Acetate [periplasm] + H+ [periplasm] <=> Acetate [cytosol] + H+ [cytosol]

45. Na+/Acetate symport (periplasm)
   Sodium [periplasm] + Acetate [periplasm] => Acetate [cytosol] + Sodium [cytosol]
   Genes: actP [b4067]

46. Adenine transport via proton symport (reversible) (periplasm)
   Adenine [periplasm] + H+ [periplasm] <=> Adenine [cytosol] + H+ [cytosol]
   Genes: xanP [b3654] or adeP [b3714]

47. Adenosine transport in via proton symport (periplasm)
   H+ [periplasm] + Adenosine [periplasm] => Adenosine [cytosol] + H+ [cytosol]
   Genes: nupG [b2964] or nupC [b2393]

48. Adenosine transport in via proton symport (periplasm)
   H+ [periplasm] + Adenosine [periplasm] <=> Adenosine [cytosol] + H+ [cytosol]
   Genes: xapB [b2406]

49. Adenosylcobalamin transport via ABC system (periplasm)
   H2O [cytosol] + ATP [cytosol] + Adenosylcobalamin [periplasm] => Adenosylcobalamin [cytosol] + H+ [cytosol] + ADP [cytosol] + Phosphate [cytosol]
   Genes: btuC [b1711] and btuD [b1709] and btuF [b0158]

50. 2-oxoglutarate reversible transport via symport (periplasm)
   2-Oxoglutarate [periplasm] + H+ [periplasm] <=> 2-Oxoglutarate [cytosol] + H+ [cytosol]
   Genes: kgtP [b2587]

51. D-alanyl-D-alanine (DalaDala) transport via ABC system (periplasm)
   H2O [cytosol] + ATP [cytosol] + D-Alanyl-D-alanine [periplasm] => H+ [cytosol] + ADP [cytosol] + Phosphate [cytosol] + D-Alanyl-D-alanine [cytosol]
   Genes: (ddpA [b1487] and ddpB [b1486] and ddpC [b1485] and ddpD [b1484] and ddpF [b1483]) or (dppA [b3544] and dppB [b3543] and dppC [b3542] and dppD [b3541] and dppF [b3540])

52. L-alanine transport via ABC system (periplasm)
   H2O [cytosol] + ATP [cytosol] + L-Alanine [periplasm] => L-Alanine [cytosol] + H+ [cytosol] + ADP [cytosol] + Phosphate [cytosol]
   Genes: livF [b3454] and livG [b3455] and livH [b3457] and livJ [b3460] and livM [b3456]

53. L-alanine transport in via proton symport (periplasm)
   H+ [periplasm] + L-Alanine [periplasm] <=> L-Alanine [cytosol] + H+ [cytosol]

54. L-alanine transport in via proton symport (periplasm)
   H+ [periplasm] + L-Alanine [periplasm] => L-Alanine [cytosol] + H+ [cytosol]
   Genes: cycA [b4208]

55. L-alanine transport in via sodium symport (periplasm)
   Sodium [periplasm] + L-Alanine [periplasm] => Sodium [cytosol] + L-Alanine [cytosol]
   Genes: yaaJ [b0007]

56. Allantoin transport in via proton symport (periplasm)
   H+ [periplasm] + Allantoin [periplasm] <=> Allantoin [cytosol] + H+ [cytosol]
   Genes: allW [b0511]

57. D-allose transport via ABC system (periplasm)
   H2O [cytosol] + ATP [cytosol] + D-Allose [periplasm] => Phosphate [cytosol] + H+ [cytosol] + ADP [cytosol] + D-Allose [cytosol]
   Genes: alsA [b4087] and alsB [b4088] and alsC [b4086]

58. Aerobactin transport via ABC system (periplasm)
   H2O [cytosol] + ATP [cytosol] + Aerobactin [periplasm] => ADP [cytosol] + H+ [cytosol] + Phosphate [cytosol] + Aerobactin [cytosol]
   Genes: fhuB [b0153] and fhuC [b0151] and fhuD [b0152]

59. L-ascorbate transport via PEP:Pyr PTS (periplasm)
   Phosphoenolpyruvate [cytosol] + L-Ascorbate [periplasm] => Pyruvate [cytosol] + L-ascorbate-6-phosphate [cytosol]
   Genes: ptsH [b2415] and ptsI [b2416] and ulaC [b4195] and ulaB [b4194] and ulaA [b4193]

60. L-asparagine transport via ABC system (periplasm)
   H2O [cytosol] + ATP [cytosol] + L-Asparagine [periplasm] => L-Asparagine [cytosol] + H+ [cytosol] + ADP [cytosol] + Phosphate [cytosol]

61. L-asparagine reversible transport via proton symport (periplasm)
   L-Asparagine [periplasm] + H+ [periplasm] <=> L-Asparagine [cytosol] + H+ [cytosol]
   Genes: ansP [b1453]

62. L-aspartate transport via ABC system (periplasm), EC 3.6.3.21
   H2O [cytosol] + L-Aspartate [periplasm] + ATP [cytosol] => L-Aspartate [cytosol] + H+ [cytosol] + ADP [cytosol] + Phosphate [cytosol]
   Genes: gltI [b0655] and gltJ [b0654] and gltK [b0653] and gltL [b0652]

63. L-aspartate transport in via proton symport (periplasm)
   L-Aspartate [periplasm] + H+ [periplasm] <=> L-Aspartate [cytosol] + H+ [cytosol]

64. Aspartate transport via proton symport (2 H) (periplasm)
   L-Aspartate [periplasm] + 2 H+ [periplasm] => L-Aspartate [cytosol] + 2 H+ [cytosol]
   Genes: dctA [b3528]

65. L-asparate transport via proton symport (3 H) (periplasm)
   L-Aspartate [periplasm] + 3 H+ [periplasm] => L-Aspartate [cytosol] + 3 H+ [cytosol]
   Genes: dcuA [b4138] or dcuB [b4123]

66. L-aspartate transport in via proton symport (periplasm)
   L-Aspartate [periplasm] + H+ [periplasm] => L-Aspartate [cytosol] + H+ [cytosol]
   Genes: gltP [b4077]

67. Beta-alanine transport in via proton symport (periplasm)
   Beta-Alanine [periplasm] + H+ [periplasm] => Beta-Alanine [cytosol] + H+ [cytosol]
   Genes: cycA [b4208]

68. Biotin transport via proton symport (periplasm)
   Biotin [periplasm] + H+ [periplasm] => Biotin [cytosol] + H+ [cytosol]

69. Butanesulfonate transport via ABC system (periplasm)
   H2O [cytosol] + ATP [cytosol] + Butanesulfonate [periplasm] => Phosphate [cytosol] + Butanesulfonate [cytosol] + H+ [cytosol] + ADP [cytosol]
   Genes: (ssuA [b0936] and ssuB [b0933] and ssuC [b0934]) or (tauA [b0365] and tauB [b0366] and tauC [b0367])

70. Butyrate transport via proton symport, reversible (periplasm)
   H+ [periplasm] + Butyrate (n-C4:0) [periplasm] <=> H+ [cytosol] + Butyrate (n-C4:0) [cytosol]
   Genes: atoE [b2223]

71. Cob(1)alamin transport via ABC system (periplasm), EC 3.6.3.33
   Cob(I)alamin [periplasm] + H2O [cytosol] + ATP [cytosol] => Cob(I)alamin [cytosol] + H+ [cytosol] + ADP [cytosol] + Phosphate [cytosol]
   Genes: btuC [b1711] and btuD [b1709] and btuF [b0158]

72. L-Cysteinylglycine (Cys-Gly) transport via ABC system (periplasm)
   H2O [cytosol] + ATP [cytosol] + Cys-Gly [periplasm] => H+ [cytosol] + ADP [cytosol] + Phosphate [cytosol] + Cys-Gly [cytosol]
   Genes: dppA [b3544] and dppB [b3543] and dppC [b3542] and dppD [b3541] and dppF [b3540]

73. Chitobiose transport via PEP:Pyr PTS (periplasm)
   Phosphoenolpyruvate [cytosol] + N,N'-diacetylchitobiose [periplasm] => Pyruvate [cytosol] + Diacetylchitobiose-6-phosphate [cytosol]
   Genes: ptsI [b2416]

74. CO2 transporter via diffusion (periplasm)
   CO2 [periplasm] <=> CO2 [cytosol]
   Genes: none (spontaneous)

75. Coprogen transport via ABC system (periplasm)
   H2O [cytosol] + ATP [cytosol] + Coprogen [periplasm] => Coprogen [cytosol] + ADP [cytosol] + Phosphate [cytosol] + H+ [cytosol]
   Genes: fhuB [b0153] and fhuC [b0151] and fhuD [b0152]

76. L-carnitine transport via ABC system (periplasm)
   H2O [cytosol] + ATP [cytosol] + L-Carnitine [periplasm] => L-Carnitine [cytosol] + H+ [cytosol] + ADP [cytosol] + Phosphate [cytosol]
   Genes: proV [b2677] and proW [b2678] and proX [b2679]

77. L-carnitine outward transport (H+ antiport)
   L-Carnitine [periplasm] + H+ [periplasm] <=> L-Carnitine [cytosol] + H+ [cytosol]
   Genes: proP [b4111]

78. Cytosine transport in via proton symport (periplasm)
   Cytosine [periplasm] + H+ [periplasm] => Cytosine [cytosol] + H+ [cytosol]
   Genes: codB [b0336]

79. Crotonobetaine transport via ABC system (periplasm)
   H2O [cytosol] + ATP [cytosol] + Crotonobetaine [periplasm] => H+ [cytosol] + ADP [cytosol] + Phosphate [cytosol] + Crotonobetaine [cytosol]
   Genes: proV [b2677] and proW [b2678] and proX [b2679]

80. Cronobetaine outward transport (H+ antiport)
   Crotonobetaine [periplasm] + H+ [periplasm] <=> H+ [cytosol] + Crotonobetaine [cytosol]
   Genes: proP [b4111]

81. Cyanate transport via proton symport (periplasm)
   Cyanate [periplasm] + H+ [periplasm] => Cyanate [cytosol] + H+ [cytosol]
   Genes: cynX [b0341]

82. D-cysteine uptake via ABC system (periplasm)
   H2O [cytosol] + ATP [cytosol] + D-Cysteine [periplasm] => H+ [cytosol] + ADP [cytosol] + D-Cysteine [cytosol] + Phosphate [cytosol]

83. Cytidine transport in via proton symport (periplasm)
   Cytidine [periplasm] + H+ [periplasm] => Cytidine [cytosol] + H+ [cytosol]
   Genes: nupC [b2393] or nupG [b2964]

84. Cytidine transport in via proton symport (periplasm)
   Cytidine [periplasm] + H+ [periplasm] <=> Cytidine [cytosol] + H+ [cytosol]
   Genes: xapB [b2406]

85. D-lactate transport via proton symport (periplasm)
   H+ [periplasm] + D-Lactate [periplasm] <=> D-Lactate [cytosol] + H+ [cytosol]
   Genes: lldP [b3603] or glcA [b2975]

86. Deoxyadenosine transport in via proton symport (periplasm)
   Deoxyadenosine [periplasm] + H+ [periplasm] => Deoxyadenosine [cytosol] + H+ [cytosol]
   Genes: nupG [b2964] or nupC [b2393]

87. D-alanine transport in via proton symport (periplasm)
   H+ [periplasm] + D-Alanine [periplasm] => D-Alanine [cytosol] + H+ [cytosol]
   Genes: cycA [b4208]

88. M-diaminopimelic acid ABC transport (periplasm)
   H2O [cytosol] + ATP [cytosol] + Meso-2,6-Diaminoheptanedioate [periplasm] => Meso-2,6-Diaminoheptanedioate [cytosol] + H+ [cytosol] + ADP [cytosol] + Phosphate [cytosol]

89. Deoxycytidine transport in via proton symport (periplasm)
   Deoxycytidine [periplasm] + H+ [periplasm] => Deoxycytidine [cytosol] + H+ [cytosol]
   Genes: nupC [b2393] or nupG [b2964]

90. 2-dehydro-3-deoxy-D-gluconate transport via proton symport, reversible (periplasm)
   2-Dehydro-3-deoxy-D-gluconate [periplasm] + H+ [periplasm] <=> 2-Dehydro-3-deoxy-D-gluconate [cytosol] + H+ [cytosol]
   Genes: kdgT [b3909]

91. Deoxyguanosine transport in via proton symport (periplasm)
   Deoxyguanosine [periplasm] + H+ [periplasm] => Deoxyguanosine [cytosol] + H+ [cytosol]
   Genes: nupG [b2964]

92. Dihydroxyacetone transport via facilitated diffusion (periplasm)
   Dihydroxyacetone [periplasm] <=> Dihydroxyacetone [cytosol]

93. Deoxyinosine transport in via proton symport (periplasm)
   Deoxyinosine [periplasm] + H+ [periplasm] => Deoxyinosine [cytosol] + H+ [cytosol]
   Genes: nupG [b2964]

94. D-serine transport in via proton symport (periplasm)
   D-Serine [periplasm] + H+ [periplasm] => D-Serine [cytosol] + H+ [cytosol]
   Genes: cycA [b4208]

95. Deoxyuridine transport in via proton symport (periplasm)
   Deoxyuridine [periplasm] + H+ [periplasm] => Deoxyuridine [cytosol] + H+ [cytosol]
   Genes: nupG [b2964] or nupC [b2393]

96. Ethanolamine transport in via proton symport
   H+ [periplasm] + Ethanolamine [periplasm] => Ethanolamine [cytosol] + H+ [cytosol]

97. Ethanesulfonate transport via ABC system (periplasm)
   H2O [cytosol] + ATP [cytosol] + Ethanesulfonate [periplasm] => Ethanesulfonate [cytosol] + H+ [cytosol] + ADP [cytosol] + Phosphate [cytosol]
   Genes: ssuA [b0936] and ssuB [b0933] and ssuC [b0934]

98. Ethanol reversible transport via diffusion (periplasm)
   Ethanol [periplasm] <=> Ethanol [cytosol]
   Genes: none (spontaneous)

99. Fructose-6-phosphate transport via phosphate antiport (periplasm)
   2 Phosphate [cytosol] + D-Fructose 6-phosphate [periplasm] => 2 Phosphate [periplasm] + D-Fructose 6-phosphate [cytosol]
   Genes: uhpT [b3666]

100. Formaldehyde transport via diffusion (periplasm)
   Formaldehyde [periplasm] <=> Formaldehyde [cytosol]
   Genes: none (spontaneous)

101. Enterochelin transport (secretion)
   H+ [periplasm] + Enterochelin [cytosol] => Enterochelin [periplasm] + H+ [cytosol]
   Genes: entS [b0591]

102. Fructoselysine transport via proton symport (periplasm)
   Fructoselysine [periplasm] + H+ [periplasm] => Fructoselysine [cytosol] + H+ [cytosol]
   Genes: frlA [b3370]

103. D-fructuronate transport via proton symport, reversible (periplasm)
   D-Fructuronate [periplasm] + H+ [periplasm] <=> H+ [cytosol] + D-Fructuronate [cytosol]
   Genes: gntP [b4321]

104. Fructose transport via PEP:Pyr PTS (f6p generating) (periplasm)
   Phosphoenolpyruvate [cytosol] + D-Fructose [periplasm] => Pyruvate [cytosol] + D-Fructose 6-phosphate [cytosol]
   Genes: manX [b1817] and manY [b1818] and manZ [b1819] and ptsH [b2415] and ptsI [b2416]

105. D-fructose transport via PEP:Pyr PTS (periplasm)
   Phosphoenolpyruvate [cytosol] + D-Fructose [periplasm] => Pyruvate [cytosol] + D-Fructose 1-phosphate [cytosol]
   Genes: fruA [b2167] and fruB [b2169] and ptsH [b2415] and ptsI [b2416]

106. L-fucose transport via proton symport (periplasm)
   L-Fucose [periplasm] + H+ [periplasm] <=> L-Fucose [cytosol] + H+ [cytosol]
   Genes: fucP [b2801]

107. Fumarate transport via proton symport (2 H) (periplasm)
   Fumarate [periplasm] + 2 H+ [periplasm] => Fumarate [cytosol] + 2 H+ [cytosol]
   Genes: dctA [b3528]

108. Fumarate transport via proton symport (3 H) (periplasm)
   Fumarate [periplasm] + 3 H+ [periplasm] => Fumarate [cytosol] + 3 H+ [cytosol]
   Genes: dcuA [b4138] or dcuB [b4123] or dcuC [b0621]

109. Sn-glycerol-3-phosphoethanolamine transport via ABC system (periplasm)
   H2O [cytosol] + ATP [cytosol] + Sn-Glycero-3-phosphoethanolamine [periplasm] => Sn-Glycero-3-phosphoethanolamine [cytosol] + H+ [cytosol] + ADP [cytosol] + Phosphate [cytosol]
   Genes: ugpA [b3452] and ugpB [b3453] and ugpC [b3450] and ugpE [b3451]

110. Sn-glycerol-3-phosphoglycerol transport via ABC system (periplasm)
   H2O [cytosol] + ATP [cytosol] + Glycerophosphoglycerol [periplasm] => Glycerophosphoglycerol [cytosol] + H+ [cytosol] + ADP [cytosol] + Phosphate [cytosol]
   Genes: ugpA [b3452] and ugpB [b3453] and ugpC [b3450] and ugpE [b3451]

111. Sn-glycerol-3-phosphoserine transport via ABC system (periplasm)
   H2O [cytosol] + ATP [cytosol] + Glycerophosphoserine [periplasm] => ADP [cytosol] + H+ [cytosol] + Phosphate [cytosol] + Glycerophosphoserine [cytosol]
   Genes: ugpA [b3452] and ugpB [b3453] and ugpC [b3450] and ugpE [b3451]

112. Glucose-6-phosphate transport via phosphate antiport (periplasm)
   D-Glucose 6-phosphate [periplasm] + 2 Phosphate [cytosol] => 2 Phosphate [periplasm] + D-Glucose 6-phosphate [cytosol]
   Genes: uhpT [b3666]

113. L-galactonate transport via proton symport (periplasm)
   L-Galactonate [periplasm] + H+ [periplasm] => L-Galactonate [cytosol] + H+ [cytosol]
   Genes: lgoT [b4356]

114. D-galactonate transport via proton symport (periplasm)
   D-Galactonate [periplasm] + H+ [periplasm] => D-Galactonate [cytosol] + H+ [cytosol]
   Genes: dgoT [b3691]

115. D-galactarte transport via proton symport, reversible (periplasm)
   D-Galactarate [periplasm] + H+ [periplasm] <=> H+ [cytosol] + D-Galactarate [cytosol]
   Genes: gudP [b2789] or garP [b3127]

116. Galactitol transport via PEP:Pyr PTS (periplasm)
   Phosphoenolpyruvate [cytosol] + Galactitol [periplasm] => Pyruvate [cytosol] + Galactitol 1-phosphate [cytosol]
   Genes: gatA [b2094] and gatB [b2093] and gatC [b2092] and ptsH [b2415] and ptsI [b2416]

117. D-galacturonate transport via proton symport, reversible (periplasm)
   H+ [periplasm] + D-Galacturonate [periplasm] <=> D-Galacturonate [cytosol] + H+ [cytosol]
   Genes: exuT [b3093]

118. D-galactose transport via ABC system (periplasm), EC 3.6.3.17
   H2O [cytosol] + ATP [cytosol] + D-Galactose [periplasm] => D-Galactose [cytosol] + H+ [cytosol] + ADP [cytosol] + Phosphate [cytosol]
   Genes: (mglA [b2149] and mglB [b2150] and mglC [b2148]) or (yjfF [b4231] and ytfQ [b4227] and ytfR [b4485] and ytfT [b4230])

119. D-galactose transport in via proton symport (periplasm)
   D-Galactose [periplasm] + H+ [periplasm] => D-Galactose [cytosol] + H+ [cytosol]
   Genes: galP [b2943]

120. D-Glucosamine 6-phosphate transport via phosphate antiport (periplasm)
   D-Glucosamine 6-phosphate [periplasm] + 2 Phosphate [cytosol] => 2 Phosphate [periplasm] + D-Glucosamine 6-phosphate [cytosol]
   Genes: uhpT [b3666]

121. D-glucosamine transport via PEP:Pyr PTS (periplasm)
   Phosphoenolpyruvate [cytosol] + D-Glucosamine [periplasm] => D-Glucosamine 6-phosphate [cytosol] + Pyruvate [cytosol]
   Genes: manX [b1817] and manY [b1818] and manZ [b1819] and ptsH [b2415] and ptsI [b2416]

122. D-gluconate transport via proton symport, reversible (periplasm)
   D-Gluconate [periplasm] + H+ [periplasm] <=> D-Gluconate [cytosol] + H+ [cytosol]
   Genes: gntP [b4321] or gntU [b4476] or gntT [b3415] or idnT [b4265]

123. D-glucarate transport via proton symport, reversible (periplasm)
   D-Glucarate [periplasm] + H+ [periplasm] <=> H+ [cytosol] + D-Glucarate [cytosol]
   Genes: garP [b3127] or gudP [b2789]

124. D-glucuronate transport via proton symport, reversible (periplasm)
   H+ [periplasm] + D-Glucuronate [periplasm] <=> D-Glucuronate [cytosol] + H+ [cytosol]
   Genes: kdgT [b3909] or exuT [b3093]

125. D-glucose transport via ABC system (periplasm), EC 3.6.3.17
   H2O [cytosol] + ATP [cytosol] + D-Glucose [periplasm] => H+ [cytosol] + ADP [cytosol] + D-Glucose [cytosol] + Phosphate [cytosol]
   Genes: mglA [b2149] and mglB [b2150] and mglC [b2148]

126. D-glucose transport via PEP:Pyr PTS (periplasm)
   Phosphoenolpyruvate [cytosol] + D-Glucose [periplasm] => D-Glucose 6-phosphate [cytosol] + Pyruvate [cytosol]
   Genes: (crr [b2417] and malX [b1621] and ptsH [b2415] and ptsI [b2416]) or (crr [b2417] and ptsG [b1101] and ptsH [b2415] and ptsI [b2416]) or (manX [b1817] and manY [b1818] and manZ [b1819] and ptsH [b2415] and ptsI [b2416])

127. D-glucose transport in via proton symport (periplasm)
   D-Glucose [periplasm] + H+ [periplasm] => D-Glucose [cytosol] + H+ [cytosol]
   Genes: galP [b2943]

128. L-glutamine transport via ABC system (periplasm), EC 3.6.3.21
   H2O [cytosol] + ATP [cytosol] + L-Glutamine [periplasm] => H+ [cytosol] + ADP [cytosol] + Phosphate [cytosol] + L-Glutamine [cytosol]
   Genes: glnH [b0811] and glnP [b0810] and glnQ [b0809]

129. L-glutamate transport via ABC system (periplasm), EC 3.6.3.21
   H2O [cytosol] + ATP [cytosol] + L-Glutamate [periplasm] => L-Glutamate [cytosol] + H+ [cytosol] + ADP [cytosol] + Phosphate [cytosol]
   Genes: gltI [b0655] and gltJ [b0654] and gltK [b0653] and gltL [b0652]

130. 4-aminobutyrate/glutamate antiport (periplasm)
   L-Glutamate [periplasm] + 4-Aminobutanoate [cytosol] <=> L-Glutamate [cytosol] + 4-Aminobutanoate [periplasm]
   Genes: gadC [b1492]

131. 4-aminobutyrate transport in via proton symport (periplasm)
   4-Aminobutanoate [periplasm] + H+ [periplasm] => H+ [cytosol] + 4-Aminobutanoate [cytosol]
   Genes: gabP [b2663]

132. L-glutamate transport via proton symport, reversible (periplasm)
   L-Glutamate [periplasm] + H+ [periplasm] <=> L-Glutamate [cytosol] + H+ [cytosol]
   Genes: gltP [b4077]

133. Na+/glutamate symport (periplasm)
   Sodium [periplasm] + L-Glutamate [periplasm] => L-Glutamate [cytosol] + Sodium [cytosol]
   Genes: gltS [b3653]

134. Glyceraldehyde facilitated diffusion (periplasm)
   D-Glyceraldehyde [periplasm] <=> D-Glyceraldehyde [cytosol]
   Genes: glpF [b3927]

135. Sn-Glycerol 2-phosphate transport via ABC system (periplasm)
   H2O [cytosol] + ATP [cytosol] + Glycerol 2-phosphate [periplasm] => ADP [cytosol] + H+ [cytosol] + Phosphate [cytosol] + Glycerol 2-phosphate [cytosol]
   Genes: ugpA [b3452] and ugpB [b3453] and ugpC [b3450] and ugpE [b3451]

136. Sn-Glycerol 3-phosphate transport via ABC system (periplasm), EC 3.6.3.20
   ATP [cytosol] + H2O [cytosol] + Glycerol 3-phosphate [periplasm] => Glycerol 3-phosphate [cytosol] + H+ [cytosol] + ADP [cytosol] + Phosphate [cytosol]
   Genes: ugpA [b3452] and ugpB [b3453] and ugpC [b3450] and ugpE [b3451]

137. Glycerol-3-phosphate : phosphate antiporter (periplasm)
   Glycerol 3-phosphate [periplasm] + Phosphate [cytosol] => Phosphate [periplasm] + Glycerol 3-phosphate [cytosol]
   Genes: glpT [b2240]

138. D-glycerate transport via proton symport, reversible (periplasm)
   H+ [periplasm] + (R)-Glycerate [periplasm] <=> (R)-Glycerate [cytosol] + H+ [cytosol]
   Genes: gudP [b2789] or garP [b3127]

139. Glycolate transport via proton symport, reversible (periplasm)
   Glycolate [periplasm] + H+ [periplasm] <=> Glycolate [cytosol] + H+ [cytosol]
   Genes: lldP [b3603] or glcA [b2975]

140. Glycolate transport via sodium symport (periplasm)
   Glycolate [periplasm] + Sodium [periplasm] => Glycolate [cytosol] + Sodium [cytosol]
   Genes: actP [b4067]

141. Glycerol transport via channel (periplasm)
   Glycerol [cytosol] <=> Glycerol [periplasm]
   Genes: glpF [b3927] (can also be spontaneous)

142. Glycine transport in via proton symport (periplasm)
   Glycine [periplasm] + H+ [periplasm] => H+ [cytosol] + Glycine [cytosol]
   Genes: cycA [b4208] or yeaV [b1801]

143. Glycine transport in via proton symport (periplasm)
   Glycine [periplasm] + H+ [periplasm] <=> H+ [cytosol] + Glycine [cytosol]

144. Glycine transport in via sodium symport (periplasm)
   Sodium [periplasm] + Glycine [periplasm] => Sodium [cytosol] + Glycine [cytosol]
   Genes: yaaJ [b0007]

145. Guanosine transport in via proton symport (periplasm)
   Guanosine [periplasm] + H+ [periplasm] => H+ [cytosol] + Guanosine [cytosol]
   Genes: nupG [b2964]

146. Guanine transport in via proton symport (periplasm)
   Guanine [periplasm] + H+ [periplasm] => Guanine [cytosol] + H+ [cytosol]
   Genes: xanP [b3654]

147. Guanine transport via diffusion (periplasm)
   Guanine [periplasm] <=> Guanine [cytosol]

148. H2O transport via diffusion (periplasm)
   H2O [periplasm] <=> H2O [cytosol]
   Genes: aqpZ [b0875] (can also be spontaneous)

149. H2s transport (periplasm)
   Hydrogen sulfide [cytosol] => Hydrogen sulfide [periplasm]
   Genes: none (spontaneous)

150. Hydrogen transport diffusion (periplasm)
   H2 [periplasm] <=> H2 [cytosol]
   Genes: none (spontaneous)

151. 3-hydroxycinnamic acid transport via proton symport, reversible (periplasm)
   3-hydroxycinnamic acid [periplasm] + H+ [periplasm] <=> H+ [cytosol] + 3-hydroxycinnamic acid [cytosol]
   Genes: mhpT [b0353]

152. Hexanoate transport via proton symport, reversible (periplasm)
   Hexanoate (n-C6:0) [periplasm] + H+ [periplasm] <=> Hexanoate (n-C6:0) [cytosol] + H+ [cytosol]
   Genes: atoE [b2223]

153. L-histidine transport via ABC system (periplasm), EC 3.6.3.21
   H2O [cytosol] + L-Histidine [periplasm] + ATP [cytosol] => L-Histidine [cytosol] + H+ [cytosol] + ADP [cytosol] + Phosphate [cytosol]
   Genes: hisJ [b2309] and hisM [b2307] and hisP [b2306] and hisQ [b2308]

154. L-histidine reversible transport via proton symport (periplasm)
   L-Histidine [periplasm] + H+ [periplasm] <=> L-Histidine [cytosol] + H+ [cytosol]
   Genes: aroP [b0112]

155. L-homoserineserine efflux via proton symport
   L-Homoserine [cytosol] + H+ [periplasm] => L-Homoserine [periplasm] + H+ [cytosol]
   Genes: rhtA [b0813] or rhtB [b3824]

156. 3-(3-hydroxyphenyl)propionate transport via proton symport, reversible (periplasm)
   H+ [periplasm] + 3-(3-hydroxy-phenyl)propionate [periplasm] <=> H+ [cytosol] + 3-(3-hydroxy-phenyl)propionate [cytosol]
   Genes: mhpT [b0353]

157. Hypoxanthine transport (periplasm)
   Hypoxanthine [periplasm] <=> Hypoxanthine [cytosol]

158. L-idonate transport via proton symport, reversible (periplasm), EC 3.6.3
   L-Idonate [periplasm] + H+ [periplasm] <=> L-Idonate [cytosol] + H+ [cytosol]
   Genes: idnT [b4265]

159. L-isoleucine transport via ABC system (periplasm)
   H2O [cytosol] + L-Isoleucine [periplasm] + ATP [cytosol] => L-Isoleucine [cytosol] + H+ [cytosol] + ADP [cytosol] + Phosphate [cytosol]
   Genes: livF [b3454] and livG [b3455] and livH [b3457] and livJ [b3460] and livM [b3456]

160. L-isoleucine reversible transport via proton symport (periplasm)
   L-Isoleucine [periplasm] + H+ [periplasm] <=> L-Isoleucine [cytosol] + H+ [cytosol]
   Genes: brnQ [b0401]

161. Inosine transport in via proton symport (periplasm)
   Inosine [periplasm] + H+ [periplasm] => H+ [cytosol] + Inosine [cytosol]
   Genes: nupG [b2964]

162. Inosine transport in via proton symport (periplasm)
   Inosine [periplasm] + H+ [periplasm] <=> H+ [cytosol] + Inosine [cytosol]
   Genes: xapB [b2406]